ecModel_batch (SysBioChalmers/EnzymeConstrained_humanModels): Reactions with no subsystem (part 3 of 7)
Organism: Homo sapiens
2687 reactions and 2687 genes.

- 30.5182 prot_pool → prot_P27707 in the extracellular. draw_prot_P27707, encoded by DCK.
- 242.982 prot_pool → prot_P27708 in the extracellular. draw_prot_P27708, encoded by CAD.
- 98.1426 prot_pool → prot_P27815 in the extracellular. draw_prot_P27815, encoded by PDE4A.
- 83.5975 prot_pool → prot_P27986 in the extracellular. draw_prot_P27986, encoded by PIK3R1.
- 102.376 prot_pool → prot_P27987 in the extracellular. draw_prot_P27987, encoded by ITPKB.
- 25.7444 prot_pool → prot_P28161 in the extracellular. draw_prot_P28161, encoded by GSTM2.
- 82.5353 prot_pool → prot_P28329 in the extracellular. draw_prot_P28329, encoded by CHAT.
- 47.6551 prot_pool → prot_P28330 in the extracellular. draw_prot_P28330, encoded by ACADL.
- 79.4669 prot_pool → prot_P28331 in the extracellular. draw_prot_P28331, encoded by NDUFS1.
- 39.0882 prot_pool → prot_P28332 in the extracellular. draw_prot_P28332, encoded by ADH6.
- 123.63 prot_pool → prot_P28340 in the extracellular. draw_prot_P28340, encoded by POLD1.
- 41.3894 prot_pool → prot_P28482 in the extracellular. draw_prot_P28482, encoded by MAPK1.
- 39.2976 prot_pool → prot_P28562 in the extracellular. draw_prot_P28562, encoded by DUSP1.
- 163.681 prot_pool → prot_P28827 in the extracellular. draw_prot_P28827, encoded by PTPRM.
- 56.1658 prot_pool → prot_P28838 in the extracellular. draw_prot_P28838, encoded by LAP3.
- 32.4006 prot_pool → prot_P28845 in the extracellular. draw_prot_P28845, encoded by HSD11B1.
- 34.3281 prot_pool → prot_P28907 in the extracellular. draw_prot_P28907, encoded by CD38.
- 105.91 prot_pool → prot_P29074 in the extracellular. draw_prot_P29074, encoded by PTPN4.
- 30.1885 prot_pool → prot_P29218 in the extracellular. draw_prot_P29218, encoded by IMPA1.
- 108.265 prot_pool → prot_P29317 in the extracellular. draw_prot_P29317, encoded by EPHA2.
- 110.13 prot_pool → prot_P29320 in the extracellular. draw_prot_P29320, encoded by EPHA3.
- 111.002 prot_pool → prot_P29322 in the extracellular. draw_prot_P29322, encoded by EPHA8.
- 117.492 prot_pool → prot_P29323 in the extracellular. draw_prot_P29323, encoded by EPHB2.
- 67.5603 prot_pool → prot_P29350 in the extracellular. draw_prot_P29350, encoded by PTPN6.
- 91.6808 prot_pool → prot_P29376 in the extracellular. draw_prot_P29376, encoded by LTK.
- 67.8771 prot_pool → prot_P29401 in the extracellular. draw_prot_P29401, encoded by TKT.
- 133.288 prot_pool → prot_P29474 in the extracellular. draw_prot_P29474, encoded by NOS3.
- 160.969 prot_pool → prot_P29475 in the extracellular. draw_prot_P29475, encoded by NOS1.
- 133.649 prot_pool → prot_P29597 in the extracellular. draw_prot_P29597, encoded by TYK2.
- 42.9329 prot_pool → prot_P29803 in the extracellular. draw_prot_P29803, encoded by PDHA2.
- 61.7189 prot_pool → prot_P30038 in the extracellular. draw_prot_P30038, encoded by ALDH4A1.
- 25.0347 prot_pool → prot_P30041 in the extracellular. draw_prot_P30041, encoded by PRDX6.
- 22.1192 prot_pool → prot_P30043 in the extracellular. draw_prot_P30043, encoded by BLVRB.
- 22.0862 prot_pool → prot_P30044 in the extracellular. draw_prot_P30044, encoded by PRDX5.
- 27.6924 prot_pool → prot_P30048 in the extracellular. draw_prot_P30048, encoded by PRDX3.
- 17.4898 prot_pool → prot_P30049 in the extracellular. draw_prot_P30049, encoded by ATP5F1D.
- 31.3871 prot_pool → prot_P30084 in the extracellular. draw_prot_P30084, encoded by ECHS1.
- 22.2221 prot_pool → prot_P30085 in the extracellular. draw_prot_P30085, encoded by CMPK1.
- 65.3081 prot_pool → prot_P30153 in the extracellular. draw_prot_P30153, encoded by PPP2R1A.
- 66.213 prot_pool → prot_P30154 in the extracellular. draw_prot_P30154, encoded by PPP2R1B.
- 71.597 prot_pool → prot_P30291 in the extracellular. draw_prot_P30291, encoded by WEE1.
- 59.0863 prot_pool → prot_P30304 in the extracellular. draw_prot_P30304, encoded by CDC25A.
- 64.9872 prot_pool → prot_P30305 in the extracellular. draw_prot_P30305, encoded by CDC25B.
- 53.3642 prot_pool → prot_P30307 in the extracellular. draw_prot_P30307, encoded by CDC25C.
- 36.0324 prot_pool → prot_P30519 in the extracellular. draw_prot_P30519, encoded by HMOX2.
- 50.0967 prot_pool → prot_P30520 in the extracellular. draw_prot_P30520, encoded by ADSS2.
- 98.3351 prot_pool → prot_P30530 in the extracellular. draw_prot_P30530, encoded by AXL.
- 54.8889 prot_pool → prot_P30566 in the extracellular. draw_prot_P30566, encoded by ADSL.
- 61.8298 prot_pool → prot_P30613 in the extracellular. draw_prot_P30613, encoded by PKLR.
- 27.9029 prot_pool → prot_P30793 in the extracellular. draw_prot_P30793, encoded by GCH1.
- 57.2056 prot_pool → prot_P30837 in the extracellular. draw_prot_P30837, encoded by ALDH1B1.
- 50.3945 prot_pool → prot_P30838 in the extracellular. draw_prot_P30838, encoded by ALDH3A1.
- 133.895 prot_pool → prot_P30876 in the extracellular. draw_prot_P30876, encoded by POLR2B.
- 72.6908 prot_pool → prot_P31040 in the extracellular. draw_prot_P31040, encoded by SDHA.
- 65.9214 prot_pool → prot_P31152 in the extracellular. draw_prot_P31152, encoded by MAPK4.
- 43.6602 prot_pool → prot_P31153 in the extracellular. draw_prot_P31153, encoded by MAT2A.
- 28.3931 prot_pool → prot_P31213 in the extracellular. draw_prot_P31213, encoded by SRD5A2.
- 43.0725 prot_pool → prot_P31321 in the extracellular. draw_prot_P31321, encoded by PRKAR1B.
- 46.3016 prot_pool → prot_P31323 in the extracellular. draw_prot_P31323, encoded by PRKAR2B.
- 164.938 prot_pool → prot_P31327 in the extracellular. draw_prot_P31327, encoded by CPS1.
- 44.8772 prot_pool → prot_P31350 in the extracellular. draw_prot_P31350, encoded by RRM2.
- 63.3419 prot_pool → prot_P31512 in the extracellular. draw_prot_P31512, encoded by FMO4.
- 60.0328 prot_pool → prot_P31513 in the extracellular. draw_prot_P31513, encoded by FMO3.
- 55.6857 prot_pool → prot_P31749 in the extracellular. draw_prot_P31749, encoded by AKT1.
- 55.7682 prot_pool → prot_P31751 in the extracellular. draw_prot_P31751, encoded by AKT2.
- 52.6454 prot_pool → prot_P31930 in the extracellular. draw_prot_P31930, encoded by UQCRC1.
- 35.3287 prot_pool → prot_P31937 in the extracellular. draw_prot_P31937, encoded by HIBADH.
- 64.6153 prot_pool → prot_P31939 in the extracellular. draw_prot_P31939, encoded by ATIC.
- 140.001 prot_pool → prot_P32004 in the extracellular. draw_prot_P32004, encoded by L1CAM.
- 112.851 prot_pool → prot_P32019 in the extracellular. draw_prot_P32019, encoded by INPP5B.
- 21.8916 prot_pool → prot_P32119 in the extracellular. draw_prot_P32119, encoded by PRDX2.
- 61.244 prot_pool → prot_P32189 in the extracellular. draw_prot_P32189, encoded by GK.
- 16.1845 prot_pool → prot_P32320 in the extracellular. draw_prot_P32320, encoded by CDA.
- 20.0158 prot_pool → prot_P32321 in the extracellular. draw_prot_P32321, encoded by DCTD.
- 33.3605 prot_pool → prot_P32322 in the extracellular. draw_prot_P32322, encoded by PYCR1.
- 44.9338 prot_pool → prot_P32754 in the extracellular. draw_prot_P32754, encoded by HPD.
- 44.5076 prot_pool → prot_P32929 in the extracellular. draw_prot_P32929, encoded by CTH.
- 77.9426 prot_pool → prot_P33121 in the extracellular. draw_prot_P33121, encoded by ACSL1.
- 55.7101 prot_pool → prot_P33260 in the extracellular. draw_prot_P33260, encoded by CYP2C18.
- 55.9305 prot_pool → prot_P33261 in the extracellular. draw_prot_P33261, encoded by CYP2C19.
- 26.5631 prot_pool → prot_P33316 in the extracellular. draw_prot_P33316, encoded by DUT.
- 81.7493 prot_pool → prot_P33402 in the extracellular. draw_prot_P33402, encoded by GUCY1A2.
- 171.59 prot_pool → prot_P33527 in the extracellular. draw_prot_P33527, encoded by ABCC1.
- 82.9364 prot_pool → prot_P33897 in the extracellular. draw_prot_P33897, encoded by ABCD1.
- 72.9678 prot_pool → prot_P33908 in the extracellular. draw_prot_P33908, encoded by MAN1A1.
- 97.0714 prot_pool → prot_P33981 in the extracellular. draw_prot_P33981, encoded by TTK.
- 58.0256 prot_pool → prot_P34059 in the extracellular. draw_prot_P34059, encoded by GALNS.
- 53.0821 prot_pool → prot_P34896 in the extracellular. draw_prot_P34896, encoded by SHMT1.
- 55.9926 prot_pool → prot_P34897 in the extracellular. draw_prot_P34897, encoded by SHMT2.
- 62.6153 prot_pool → prot_P34913 in the extracellular. draw_prot_P34913, encoded by EPHX2.
- 67.5067 prot_pool → prot_P34925 in the extracellular. draw_prot_P34925, encoded by RYK.
- 46.6555 prot_pool → prot_P34949 in the extracellular. draw_prot_P34949, encoded by MPI.
- 34.7501 prot_pool → prot_P35218 in the extracellular. draw_prot_P35218, encoded by CA5A.
- 32.9727 prot_pool → prot_P35219 in the extracellular. draw_prot_P35219, encoded by CA8.
- 131.116 prot_pool → prot_P35228 in the extracellular. draw_prot_P35228, encoded by NOS2.
- 40.5289 prot_pool → prot_P35236 in the extracellular. draw_prot_P35236, encoded by PTPN7.
- 58.2398 prot_pool → prot_P35269 in the extracellular. draw_prot_P35269, encoded by GTF2F1.
- 28.0483 prot_pool → prot_P35270 in the extracellular. draw_prot_P35270, encoded by SPR.
- 68.9954 prot_pool → prot_P35354 in the extracellular. draw_prot_P35354, encoded by PTGS2.
- 72.6695 prot_pool → prot_P35475 in the extracellular. draw_prot_P35475, encoded by IDUA.
- 60.3378 prot_pool → prot_P35503 in the extracellular. draw_prot_P35503, encoded by UGT1A3.
- 60.0706 prot_pool → prot_P35504 in the extracellular. draw_prot_P35504, encoded by UGT1A5.
- 60.586 prot_pool → prot_P35520 in the extracellular. draw_prot_P35520, encoded by CBS.
- 52.191 prot_pool → prot_P35557 in the extracellular. draw_prot_P35557, encoded by GCK.
- 69.1939 prot_pool → prot_P35558 in the extracellular. draw_prot_P35558, encoded by PCK1.
- 174.762 prot_pool → prot_P35573 in the extracellular. draw_prot_P35573, encoded by AGL.
- 40.4831 prot_pool → prot_P35575 in the extracellular. draw_prot_P35575, encoded by G6PC1.
- 125.089 prot_pool → prot_P35590 in the extracellular. draw_prot_P35590, encoded by TIE1.
- 64.7338 prot_pool → prot_P35610 in the extracellular. draw_prot_P35610, encoded by SOAT1.
- 213.618 prot_pool → prot_P35658 in the extracellular. draw_prot_P35658, encoded by NUP214.
- 52.2486 prot_pool → prot_P35790 in the extracellular. draw_prot_P35790, encoded by CHKA.
- 42.4473 prot_pool → prot_P35813 in the extracellular. draw_prot_P35813, encoded by PPM1A.
- 98.3347 prot_pool → prot_P35913 in the extracellular. draw_prot_P35913, encoded by PDE6B.
- 34.3598 prot_pool → prot_P35914 in the extracellular. draw_prot_P35914, encoded by HMGCL.
- 152.756 prot_pool → prot_P35916 in the extracellular. draw_prot_P35916, encoded by FLT4.
- 151.525 prot_pool → prot_P35968 in the extracellular. draw_prot_P35968, encoded by KDR.
- 42.625 prot_pool → prot_P36222 in the extracellular. draw_prot_P36222, encoded by CHI3L1.
- 61.7704 prot_pool → prot_P36268 in the extracellular. draw_prot_P36268, encoded by ENSG00000133475.
- 62.2608 prot_pool → prot_P36269 in the extracellular. draw_prot_P36269, encoded by GGT5.
- 44.4238 prot_pool → prot_P36507 in the extracellular. draw_prot_P36507, encoded by MAP2K2.
- 60.7733 prot_pool → prot_P36537 in the extracellular. draw_prot_P36537, encoded by UGT2B10.
- 32.9958 prot_pool → prot_P36542 in the extracellular. draw_prot_P36542, encoded by ATP5F1C.
- 26.1451 prot_pool → prot_P36543 in the extracellular. draw_prot_P36543, encoded by ATP6V1E1.
- 50.1515 prot_pool → prot_P36551 in the extracellular. draw_prot_P36551, encoded by CPOX.
- 61.4485 prot_pool → prot_P36871 in the extracellular. draw_prot_P36871, encoded by PGM1.
- 36.9834 prot_pool → prot_P36873 in the extracellular. draw_prot_P36873, encoded by PPP1CC.
- 112.902 prot_pool → prot_P36888 in the extracellular. draw_prot_P36888, encoded by FLT3.
- 60.197 prot_pool → prot_P36894 in the extracellular. draw_prot_P36894, encoded by BMPR1A.
- 56.8061 prot_pool → prot_P36896 in the extracellular. draw_prot_P36896, encoded by ACVR1B.
- 55.9593 prot_pool → prot_P36897 in the extracellular. draw_prot_P36897, encoded by TGFBR1.
- 14.5231 prot_pool → prot_P36954 in the extracellular. draw_prot_P36954, encoded by POLR2I.
- 121.675 prot_pool → prot_P36956 in the extracellular. draw_prot_P36956, encoded by SREBF1.
- 48.755 prot_pool → prot_P36957 in the extracellular. draw_prot_P36957, encoded by DLST.
- 37.4184 prot_pool → prot_P36959 in the extracellular. draw_prot_P36959, encoded by GMPR.
- 22.1745 prot_pool → prot_P36969 in the extracellular. draw_prot_P36969, encoded by GPX4.
- 56.1241 prot_pool → prot_P37023 in the extracellular. draw_prot_P37023, encoded by ACVRL1.
- 34.5153 prot_pool → prot_P37058 in the extracellular. draw_prot_P37058, encoded by HSD17B3.
- 42.7848 prot_pool → prot_P37059 in the extracellular. draw_prot_P37059, encoded by HSD17B2.
- 64.5671 prot_pool → prot_P37173 in the extracellular. draw_prot_P37173, encoded by TGFBR2.
- 53.2543 prot_pool → prot_P37198 in the extracellular. draw_prot_P37198, encoded by NUP62.
- 48.1149 prot_pool → prot_P37268 in the extracellular. draw_prot_P37268, encoded by FDFT1.
- 54.1261 prot_pool → prot_P37287 in the extracellular. draw_prot_P37287, encoded by PIGA.
- 37.5398 prot_pool → prot_P37837 in the extracellular. draw_prot_P37837, encoded by TALDO1.
- 27.8433 prot_pool → prot_P38117 in the extracellular. draw_prot_P38117, encoded by ETFB.
- 57.8472 prot_pool → prot_P38567 in the extracellular. draw_prot_P38567, encoded by SPAM1.
- 45.4185 prot_pool → prot_P38571 in the extracellular. draw_prot_P38571, encoded by LIPA.
- 68.3035 prot_pool → prot_P38606 in the extracellular. draw_prot_P38606, encoded by ATP6V1A.
- 50.8003 prot_pool → prot_P39656 in the extracellular. draw_prot_P39656, encoded by DDOST.
- 15.674 prot_pool → prot_P39877 in the extracellular. draw_prot_P39877, encoded by PLA2G5.
- 59.1448 prot_pool → prot_P40126 in the extracellular. draw_prot_P40126, encoded by DCT.
- 140.121 prot_pool → prot_P40145 in the extracellular. draw_prot_P40145, encoded by ADCY8.
- 29.5737 prot_pool → prot_P40261 in the extracellular. draw_prot_P40261, encoded by NNMT.
- 41.4808 prot_pool → prot_P40394 in the extracellular. draw_prot_P40394, encoded by ADH7.
- 36.4258 prot_pool → prot_P40925 in the extracellular. draw_prot_P40925, encoded by MDH1.
- 35.5029 prot_pool → prot_P40926 in the extracellular. draw_prot_P40926, encoded by MDH2.
- 38.4962 prot_pool → prot_P40937 in the extracellular. draw_prot_P40937, encoded by RFC5.
- 82.9988 prot_pool → prot_P40939 in the extracellular. draw_prot_P40939, encoded by HADHA.
- 21.0286 prot_pool → prot_P41222 in the extracellular. draw_prot_P41222, encoded by PTGDS.
- 26.4583 prot_pool → prot_P41227 in the extracellular. draw_prot_P41227, encoded by NAA10.
- 23.015 prot_pool → prot_P41236 in the extracellular. draw_prot_P41236, encoded by PPP1R2.
- 50.7038 prot_pool → prot_P41240 in the extracellular. draw_prot_P41240, encoded by CSK.
- 27.9802 prot_pool → prot_P41247 in the extracellular. draw_prot_P41247, encoded by PNPLA4.
- 83.1648 prot_pool → prot_P41250 in the extracellular. draw_prot_P41250, encoded by GARS1.
- 144.496 prot_pool → prot_P41252 in the extracellular. draw_prot_P41252, encoded by IARS1.
- 52.9242 prot_pool → prot_P41279 in the extracellular. draw_prot_P41279, encoded by MAP3K8.
- 68.2618 prot_pool → prot_P41743 in the extracellular. draw_prot_P41743, encoded by PRKCI.
- 32.8158 prot_pool → prot_P42126 in the extracellular. draw_prot_P42126, encoded by ECI1.
- 117.804 prot_pool → prot_P42285 in the extracellular. draw_prot_P42285, encoded by MTREX.
- 36.8529 prot_pool → prot_P42330 in the extracellular. draw_prot_P42330, encoded by AKR1C3.
- 124.283 prot_pool → prot_P42336 in the extracellular. draw_prot_P42336, encoded by PIK3CA.
- 122.761 prot_pool → prot_P42338 in the extracellular. draw_prot_P42338, encoded by PIK3CB.
- 236.829 prot_pool → prot_P42356 in the extracellular. draw_prot_P42356, encoded by PI4KA.
- 72.697 prot_pool → prot_P42357 in the extracellular. draw_prot_P42357, encoded by HAL.
- 56.4685 prot_pool → prot_P42679 in the extracellular. draw_prot_P42679, encoded by MATK.
- 73.5803 prot_pool → prot_P42680 in the extracellular. draw_prot_P42680, encoded by TEC.
- 61.2578 prot_pool → prot_P42681 in the extracellular. draw_prot_P42681, encoded by TXK.
- 128.342 prot_pool → prot_P42684 in the extracellular. draw_prot_P42684, encoded by ABL2.
- 58.2535 prot_pool → prot_P42685 in the extracellular. draw_prot_P42685, encoded by FRK.
- 41.9238 prot_pool → prot_P42765 in the extracellular. draw_prot_P42765, encoded by ACAA2.
- 74.5958 prot_pool → prot_P42898 in the extracellular. draw_prot_P42898, encoded by MTHFR.
- 46.6375 prot_pool → prot_P43034 in the extracellular. draw_prot_P43034, encoded by PAFAH1B1.
- 70.8571 prot_pool → prot_P43155 in the extracellular. draw_prot_P43155, encoded by CRAT.
- 29.6581 prot_pool → prot_P43166 in the extracellular. draw_prot_P43166, encoded by CA7.
- 35.9573 prot_pool → prot_P43234 in the extracellular. draw_prot_P43234, encoded by CTSO.
- 36.9656 prot_pool → prot_P43235 in the extracellular. draw_prot_P43235, encoded by CTSK.
- 61.1323 prot_pool → prot_P43251 in the extracellular. draw_prot_P43251, encoded by BTD.
- 80.852 prot_pool → prot_P43304 in the extracellular. draw_prot_P43304, encoded by GPD2.
- 51.8393 prot_pool → prot_P43353 in the extracellular. draw_prot_P43353, encoded by ALDH3B1.
- 68.0193 prot_pool → prot_P43378 in the extracellular. draw_prot_P43378, encoded by PTPN9.
- 69.8718 prot_pool → prot_P43403 in the extracellular. draw_prot_P43403, encoded by ZAP70.
- 72.0654 prot_pool → prot_P43405 in the extracellular. draw_prot_P43405, encoded by SYK.
- 55.5203 prot_pool → prot_P43490 in the extracellular. draw_prot_P43490, encoded by NAMPT.
- 35.7347 prot_pool → prot_P45381 in the extracellular. draw_prot_P45381, encoded by ASPA.
- 47.4849 prot_pool → prot_P45954 in the extracellular. draw_prot_P45954, encoded by ACADSB.
- 48.2952 prot_pool → prot_P45983 in the extracellular. draw_prot_P45983, encoded by MAPK8.
- 48.1387 prot_pool → prot_P45984 in the extracellular. draw_prot_P45984, encoded by MAPK9.
- 44.2874 prot_pool → prot_P45985 in the extracellular. draw_prot_P45985, encoded by MAP2K4.
- 138.407 prot_pool → prot_P46019 in the extracellular. draw_prot_P46019, encoded by PHKA2.
- 137.311 prot_pool → prot_P46020 in the extracellular. draw_prot_P46020, encoded by PHKA1.
- 25.6745 prot_pool → prot_P46439 in the extracellular. draw_prot_P46439, encoded by GSTM5.
- 38.4525 prot_pool → prot_P46597 in the extracellular. draw_prot_P46597, encoded by ENSG00000196433.
- 39.3181 prot_pool → prot_P46734 in the extracellular. draw_prot_P46734, encoded by MAP2K3.
- 32.6681 prot_pool → prot_P46926 in the extracellular. draw_prot_P46926, encoded by GNPDA1.
- 32.5558 prot_pool → prot_P46952 in the extracellular. draw_prot_P46952, encoded by HAAO.
- 39.3834 prot_pool → prot_P46976 in the extracellular. draw_prot_P46976, encoded by GYG1.
- 80.5288 prot_pool → prot_P46977 in the extracellular. draw_prot_P46977, encoded by STT3A.
- 85.238 prot_pool → prot_P47712 in the extracellular. draw_prot_P47712, encoded by PLA2G4A.
- 56.1078 prot_pool → prot_P47895 in the extracellular. draw_prot_P47895, encoded by ALDH1A3.
- 87.7978 prot_pool → prot_P47897 in the extracellular. draw_prot_P47897, encoded by QARS1.
- 29.6678 prot_pool → prot_P47985 in the extracellular. draw_prot_P47985, encoded by UQCRFS1.
- 146.423 prot_pool → prot_P47989 in the extracellular. draw_prot_P47989, encoded by XDH.
- 70.5221 prot_pool → prot_P48029 in the extracellular. draw_prot_P48029, encoded by SLC6A8.
- 23.2771 prot_pool → prot_P48047 in the extracellular. draw_prot_P48047, encoded by ATP5PO.
- 47.0299 prot_pool → prot_P48052 in the extracellular. draw_prot_P48052, encoded by CPA2.
- 30.3656 prot_pool → prot_P48060 in the extracellular. draw_prot_P48060, encoded by GLIPR1.
- 64.149 prot_pool → prot_P48163 in the extracellular. draw_prot_P48163, encoded by ME1.
- 105.043 prot_pool → prot_P48200 in the extracellular. draw_prot_P48200, encoded by IREB2.
- 14.693 prot_pool → prot_P48201 in the extracellular. draw_prot_P48201, encoded by ATP5MC3.
- 46.2241 prot_pool → prot_P48426 in the extracellular. draw_prot_P48426, encoded by PIP4K2A.
- 42.6345 prot_pool → prot_P48448 in the extracellular. draw_prot_P48448, encoded by ALDH3B2.
- 83.308 prot_pool → prot_P48449 in the extracellular. draw_prot_P48449, encoded by LSS.
- 58.1288 prot_pool → prot_P48454 in the extracellular. draw_prot_P48454, encoded by PPP3CC.
- 72.7651 prot_pool → prot_P48506 in the extracellular. draw_prot_P48506, encoded by GCLC.
- 30.7268 prot_pool → prot_P48507 in the extracellular. draw_prot_P48507, encoded by GCLM.
- 52.3844 prot_pool → prot_P48637 in the extracellular. draw_prot_P48637, encoded by GSS.
- 55.527 prot_pool → prot_P48651 in the extracellular. draw_prot_P48651, encoded by PTDSS1.
- 43.9457 prot_pool → prot_P48728 in the extracellular. draw_prot_P48728, encoded by AMT.
- 38.9144 prot_pool → prot_P48729 in the extracellular. draw_prot_P48729, encoded by CSNK1A1.
- 47.3297 prot_pool → prot_P48730 in the extracellular. draw_prot_P48730, encoded by CSNK1D.
- 50.9088 prot_pool → prot_P48735 in the extracellular. draw_prot_P48735, encoded by IDH2.
- 126.452 prot_pool → prot_P48736 in the extracellular. draw_prot_P48736, encoded by PIK3CG.
- 47.8709 prot_pool → prot_P48775 in the extracellular. draw_prot_P48775, encoded by TDO2.
- 51.289 prot_pool → prot_P49005 in the extracellular. draw_prot_P49005, encoded by POLD2.
- 45.5675 prot_pool → prot_P49137 in the extracellular. draw_prot_P49137, encoded by MAPKAPK2.
- 53.8013 prot_pool → prot_P49189 in the extracellular. draw_prot_P49189, encoded by ALDH9A1.
- 33.2687 prot_pool → prot_P49247 in the extracellular. draw_prot_P49247, encoded by RPIA.
- 60.2199 prot_pool → prot_P49326 in the extracellular. draw_prot_P49326, encoded by FMO5.
- 273.425 prot_pool → prot_P49327 in the extracellular. draw_prot_P49327, encoded by FASN.
- 53.2833 prot_pool → prot_P49336 in the extracellular. draw_prot_P49336, encoded by CDK8.
- 44.4082 prot_pool → prot_P49354 in the extracellular. draw_prot_P49354, encoded by FNTA.
- 48.7732 prot_pool → prot_P49356 in the extracellular. draw_prot_P49356, encoded by FNTB.
- 40.9702 prot_pool → prot_P49366 in the extracellular. draw_prot_P49366, encoded by DHPS.
- 49.541 prot_pool → prot_P49411 in the extracellular. draw_prot_P49411, encoded by TUFM.
- 58.4865 prot_pool → prot_P49419 in the extracellular. draw_prot_P49419, encoded by ALDH7A1.
- 43.9975 prot_pool → prot_P49441 in the extracellular. draw_prot_P49441, encoded by INPP1.
- 61.4334 prot_pool → prot_P49448 in the extracellular. draw_prot_P49448, encoded by GLUD2.
- 41.7306 prot_pool → prot_P49585 in the extracellular. draw_prot_P49585, encoded by PCYT1A.
- 106.809 prot_pool → prot_P49588 in the extracellular. draw_prot_P49588, encoded by AARS1.
- 85.4724 prot_pool → prot_P49589 in the extracellular. draw_prot_P49589, encoded by CARS1.
- 56.8878 prot_pool → prot_P49590 in the extracellular. draw_prot_P49590, encoded by HARS2.
- 58.7766 prot_pool → prot_P49591 in the extracellular. draw_prot_P49591, encoded by SARS1.
- 49.8305 prot_pool → prot_P49593 in the extracellular. draw_prot_P49593, encoded by PPM1F.
- 89.1232 prot_pool → prot_P49619 in the extracellular. draw_prot_P49619, encoded by DGKG.
- 130.538 prot_pool → prot_P49641 in the extracellular. draw_prot_P49641, encoded by MAN2A2.
- 47.3147 prot_pool → prot_P49674 in the extracellular. draw_prot_P49674, encoded by CSNK1E.
- 70.3895 prot_pool → prot_P49748 in the extracellular. draw_prot_P49748, encoded by ACADVL.
- 53.2181 prot_pool → prot_P49753 in the extracellular. draw_prot_P49753, encoded by ACOT2.
- 57.2901 prot_pool → prot_P49759 in the extracellular. draw_prot_P49759, encoded by CLK1.
- 60.0897 prot_pool → prot_P49760 in the extracellular. draw_prot_P49760, encoded by CLK2.
- 73.5145 prot_pool → prot_P49761 in the extracellular. draw_prot_P49761, encoded by CLK3.
- 153.937 prot_pool → prot_P49790 in the extracellular. draw_prot_P49790, encoded by NUP153.
- 358.195 prot_pool → prot_P49792 in the extracellular. draw_prot_P49792, encoded by RANBP2.
- 50.8166 prot_pool → prot_P49821 in the extracellular. draw_prot_P49821, encoded by NDUFV1.
- 40.9157 prot_pool → prot_P49842 in the extracellular. draw_prot_P49842, encoded by WHR1.
- 35.1259 prot_pool → prot_P49888 in the extracellular. draw_prot_P49888, encoded by SULT1E1.
- 28.9241 prot_pool → prot_P49895 in the extracellular. draw_prot_P49895, encoded by DIO1.
- 64.9691 prot_pool → prot_P49902 in the extracellular. draw_prot_P49902, encoded by NT5C2.
- 23.2555 prot_pool → prot_P49914 in the extracellular. draw_prot_P49914, encoded by MTHFS.
- 76.7146 prot_pool → prot_P49915 in the extracellular. draw_prot_P49915, encoded by GMPS.
- 57.9637 prot_pool → prot_P49961 in the extracellular. draw_prot_P49961, encoded by ENTPD1.
- 32.5227 prot_pool → prot_P50053 in the extracellular. draw_prot_P50053, encoded by KHK.
- 15.7064 prot_pool → prot_P50120 in the extracellular. draw_prot_P50120, encoded by RBP2.
- 33.2947 prot_pool → prot_P50135 in the extracellular. draw_prot_P50135, encoded by HNMT.
- 39.5914 prot_pool → prot_P50213 in the extracellular. draw_prot_P50213, encoded by IDH3A.
- 34.165 prot_pool → prot_P50225 in the extracellular. draw_prot_P50225, encoded by SULT1A1.
- 34.3094 prot_pool → prot_P50226 in the extracellular. draw_prot_P50226, encoded by SULT1A2.
- 50.7651 prot_pool → prot_P50336 in the extracellular. draw_prot_P50336, encoded by PPOX.
- 88.3669 prot_pool → prot_P50416 in the extracellular. draw_prot_P50416, encoded by CPT1A.
- 48.455 prot_pool → prot_P50440 in the extracellular. draw_prot_P50440, encoded by GATM.
- 98.0637 prot_pool → prot_P50570 in the extracellular. draw_prot_P50570, encoded by DNM2.
- 39.0381 prot_pool → prot_P50613 in the extracellular. draw_prot_P50613, encoded by CDK7.
- 80.7593 prot_pool → prot_P50747 in the extracellular. draw_prot_P50747, encoded by HLCS.
- 42.7771 prot_pool → prot_P50750 in the extracellular. draw_prot_P50750, encoded by CDK9.
- 34.1932 prot_pool → prot_P50897 in the extracellular. draw_prot_P50897, encoded by PPT1.
- 112.264 prot_pool → prot_P50993 in the extracellular. draw_prot_P50993, encoded by ATP1A2.
- 82.8418 prot_pool → prot_P51003 in the extracellular. draw_prot_P51003, encoded by PAPOLA.
- 99.1455 prot_pool → prot_P51160 in the extracellular. draw_prot_P51160, encoded by PDE6C.
- 14.371 prot_pool → prot_P51161 in the extracellular. draw_prot_P51161, encoded by FABP6.
- 33.3668 prot_pool → prot_P51164 in the extracellular. draw_prot_P51164, encoded by ATP4B.
- 85.6643 prot_pool → prot_P51178 in the extracellular. draw_prot_P51178, encoded by PLCD1.
- 57.706 prot_pool → prot_P51451 in the extracellular. draw_prot_P51451, encoded by BLK.
- 20.4781 prot_pool → prot_P51452 in the extracellular. draw_prot_P51452, encoded by DUSP3.
- 14.5018 prot_pool → prot_P51460 in the extracellular. draw_prot_P51460, encoded by INSL3.
- 42.7939 prot_pool → prot_P51553 in the extracellular. draw_prot_P51553, encoded by IDH3G.
- 42.272 prot_pool → prot_P51570 in the extracellular. draw_prot_P51570, encoded by GALK1.
- 18.9984 prot_pool → prot_P51571 in the extracellular. draw_prot_P51571, encoded by SSR4.
- 27.9913 prot_pool → prot_P51572 in the extracellular. draw_prot_P51572, encoded by BCAP31.
- 57.61 prot_pool → prot_P51589 in the extracellular. draw_prot_P51589, encoded by CYP2J2.
- 48.8306 prot_pool → prot_P51606 in the extracellular. draw_prot_P51606, encoded by RENBP.
- 76.5364 prot_pool → prot_P51617 in the extracellular. draw_prot_P51617, encoded by IRAK1.
- 54.8472 prot_pool → prot_P51648 in the extracellular. draw_prot_P51648, encoded by ALDH3A2.
- 57.2142 prot_pool → prot_P51649 in the extracellular. draw_prot_P51649, encoded by ALDH5A1.
- 79.6855 prot_pool → prot_P51659 in the extracellular. draw_prot_P51659, encoded by HSD17B4.
- 60.2825 prot_pool → prot_P51687 in the extracellular. draw_prot_P51687, encoded by SUOX.
- 56.6949 prot_pool → prot_P51688 in the extracellular. draw_prot_P51688, encoded by SGSH.
- 64.8593 prot_pool → prot_P51689 in the extracellular. draw_prot_P51689, encoded by ARSD.
- 65.6684 prot_pool → prot_P51690 in the extracellular. draw_prot_P51690, encoded by ARSL.
- 83.7352 prot_pool → prot_P51812 in the extracellular. draw_prot_P51812, encoded by RPS6KA3.
- 78.0098 prot_pool → prot_P51813 in the extracellular. draw_prot_P51813, encoded by BMX.
- 40.8955 prot_pool → prot_P51817 in the extracellular. draw_prot_P51817, encoded by PRKX.
- 120.307 prot_pool → prot_P51828 in the extracellular. draw_prot_P51828, encoded by ADCY7.
- 124.849 prot_pool → prot_P51841 in the extracellular. draw_prot_P51841, encoded by GUCY2F.
- 65.333 prot_pool → prot_P51854 in the extracellular. draw_prot_P51854, encoded by TKTL1.
- 37.3765 prot_pool → prot_P51857 in the extracellular. draw_prot_P51857, encoded by AKR1D1.
- 51.763 prot_pool → prot_P51955 in the extracellular. draw_prot_P51955, encoded by NEK2.
- 57.7041 prot_pool → prot_P51956 in the extracellular. draw_prot_P51956, encoded by NEK3.
- 94.5964 prot_pool → prot_P51957 in the extracellular. draw_prot_P51957, encoded by NEK4.
- 20.1048 prot_pool → prot_P51970 in the extracellular. draw_prot_P51970, encoded by NDUFA8.
- 41.8596 prot_pool → prot_P51993 in the extracellular. draw_prot_P51993, encoded by FUT6.
- 53.1395 prot_pool → prot_P52209 in the extracellular. draw_prot_P52209, encoded by PGD.
- 125.098 prot_pool → prot_P52333 in the extracellular. draw_prot_P52333, encoded by JAK3.
- 63.9265 prot_pool → prot_P52429 in the extracellular. draw_prot_P52429, encoded by DGKE.
- 17.1431 prot_pool → prot_P52434 in the extracellular. draw_prot_P52434, encoded by POLR2H.
- 13.2931 prot_pool → prot_P52435 in the extracellular. draw_prot_P52435, encoded by POLR2J.
- 37.4921 prot_pool → prot_P52564 in the extracellular. draw_prot_P52564, encoded by MAP2K6.
- 41.2678 prot_pool → prot_P52788 in the extracellular. draw_prot_P52788, encoded by SMS.
- 102.379 prot_pool → prot_P52789 in the extracellular. draw_prot_P52789, encoded by HK2.
- 99.0247 prot_pool → prot_P52790 in the extracellular. draw_prot_P52790, encoded by HK3.
- 101.154 prot_pool → prot_P52824 in the extracellular. draw_prot_P52824, encoded by DGKQ.
- 100.867 prot_pool → prot_P52848 in the extracellular. draw_prot_P52848, encoded by NDST1.
- 100.874 prot_pool → prot_P52849 in the extracellular. draw_prot_P52849, encoded by NDST2.
- 36.7349 prot_pool → prot_P52895 in the extracellular. draw_prot_P52895, encoded by AKR1C2.
- 197.577 prot_pool → prot_P52948 in the extracellular. draw_prot_P52948, encoded by NUP98.
- 36.3345 prot_pool → prot_P52961 in the extracellular. draw_prot_P52961, encoded by ART1.
- 33.4281 prot_pool → prot_P53004 in the extracellular. draw_prot_P53004, encoded by BLVRA.
- 56.878 prot_pool → prot_P53041 in the extracellular. draw_prot_P53041, encoded by PPP5C.
- 68.2542 prot_pool → prot_P53350 in the extracellular. draw_prot_P53350, encoded by PLK1.
- 160.045 prot_pool → prot_P53355 in the extracellular. draw_prot_P53355, encoded by DAPK1.
- 120.838 prot_pool → prot_P53396 in the extracellular. draw_prot_P53396, encoded by ACLY.
- 36.2494 prot_pool → prot_P53597 in the extracellular. draw_prot_P53597, encoded by SUCLG1.
- 43.4043 prot_pool → prot_P53602 in the extracellular. draw_prot_P53602, encoded by MVD.
- 51.8532 prot_pool → prot_P53634 in the extracellular. draw_prot_P53634, encoded by CTSC.
- 72.5845 prot_pool → prot_P53667 in the extracellular. draw_prot_P53667, encoded by LIMK1.
- 72.2314 prot_pool → prot_P53671 in the extracellular. draw_prot_P53671, encoded by LIMK2.
- 30.6014 prot_pool → prot_P53701 in the extracellular. draw_prot_P53701, encoded by HCCS.
- 41.9398 prot_pool → prot_P53778 in the extracellular. draw_prot_P53778, encoded by MAPK12.
- 52.585 prot_pool → prot_P53779 in the extracellular. draw_prot_P53779, encoded by MAPK10.
- 7.00414 prot_pool → prot_P53803 in the extracellular. draw_prot_P53803, encoded by POLR2K.
- 17.9365 prot_pool → prot_P53816 in the extracellular. draw_prot_P53816, encoded by PLAAT3.
- 139.561 prot_pool → prot_P54098 in the extracellular. draw_prot_P54098, encoded by POLG.
- 27.63 prot_pool → prot_P54108 in the extracellular. draw_prot_P54108, encoded by CRISP3.
- 75.3782 prot_pool → prot_P54136 in the extracellular. draw_prot_P54136, encoded by RARS1.
- 51.8471 prot_pool → prot_P54315 in the extracellular. draw_prot_P54315, encoded by PNLIPRP1.
- 51.946 prot_pool → prot_P54317 in the extracellular. draw_prot_P54317, encoded by PNLIPRP2.
- 59.1428 prot_pool → prot_P54577 in the extracellular. draw_prot_P54577, encoded by YARS1.
- 62.3192 prot_pool → prot_P54646 in the extracellular. draw_prot_P54646, encoded by PRKAA2.
- 42.9657 prot_pool → prot_P54687 in the extracellular. draw_prot_P54687, encoded by BCAT1.
- 115.509 prot_pool → prot_P54707 in the extracellular. draw_prot_P54707, encoded by ATP12A.
- 31.5122 prot_pool → prot_P54709 in the extracellular. draw_prot_P54709, encoded by ATP1B3.
- 7.28325 prot_pool → prot_P54710 in the extracellular. draw_prot_P54710, encoded by FXYD2.
- 61.2513 prot_pool → prot_P54750 in the extracellular. draw_prot_P54750, encoded by PDE1A.
- 110.329 prot_pool → prot_P54753 in the extracellular. draw_prot_P54753, encoded by EPHB3.
- 114.802 prot_pool → prot_P54756 in the extracellular. draw_prot_P54756, encoded by EPHA5.
- 108.269 prot_pool → prot_P54760 in the extracellular. draw_prot_P54760, encoded by EPHB4.
- 109.884 prot_pool → prot_P54762 in the extracellular. draw_prot_P54762, encoded by EPHB1.
- 109.859 prot_pool → prot_P54764 in the extracellular. draw_prot_P54764, encoded by EPHA4.
- 82.2651 prot_pool → prot_P54802 in the extracellular. draw_prot_P54802, encoded by NAGLU.
- 77.0625 prot_pool → prot_P54803 in the extracellular. draw_prot_P54803, encoded by GALC.
- 26.4776 prot_pool → prot_P54819 in the extracellular. draw_prot_P54819, encoded by AK2.
- 63.5376 prot_pool → prot_P54829 in the extracellular. draw_prot_P54829, encoded by PTPN5.
- 80.9882 prot_pool → prot_P54840 in the extracellular. draw_prot_P54840, encoded by GYS2.
- 61.0357 prot_pool → prot_P54855 in the extracellular. draw_prot_P54855, encoded by UGT2B15.
- 56.6349 prot_pool → prot_P54868 in the extracellular. draw_prot_P54868, encoded by HMGCS2.
- 87.3016 prot_pool → prot_P54886 in the extracellular. draw_prot_P54886, encoded by ALDH18A1.
- 39.5063 prot_pool → prot_P54922 in the extracellular. draw_prot_P54922, encoded by ADPRH.
- 54.7391 prot_pool → prot_P55058 in the extracellular. draw_prot_P55058, encoded by PLTP.
- 33.9473 prot_pool → prot_P55073 in the extracellular. draw_prot_P55073, encoded by DIO3.
- 51.2941 prot_pool → prot_P55084 in the extracellular. draw_prot_P55084, encoded by HADHB.
- 99.3502 prot_pool → prot_P55157 in the extracellular. draw_prot_P55157, encoded by MTTP.
- 40.5449 prot_pool → prot_P55263 in the extracellular. draw_prot_P55263, encoded by ADK.
- 103.275 prot_pool → prot_P55786 in the extracellular. draw_prot_P55786, encoded by NPEPPS.
- 56.1571 prot_pool → prot_P55809 in the extracellular. draw_prot_P55809, encoded by OXCT1.
- 10.9177 prot_pool → prot_P56134 in the extracellular. draw_prot_P56134, encoded by ATP5MF.
- 64.3218 prot_pool → prot_P56180 in the extracellular. draw_prot_P56180, encoded by TPTE.
- 11.9404 prot_pool → prot_P56181 in the extracellular. draw_prot_P56181, encoded by NDUFV3.